A KEGG organism pathway
Organism: Corynebacterium diphtheriae 31A (Prokaryotes > Bacteria > Actinomycetota > Corynebacterium)
Derived from the reference map by orthology, which does not show that the pathway is active here.

[Reactions]
- 3-Hydroxyanthranilate => Cinnavalininate. 2 3-Hydroxyanthranilate + 4 Oxygen <=> Cinnavalininate + 2 Superoxide + 2 Hydrogen peroxide + 2 H+ (R02670, EC 1.11.1.6). Catalysed by catalase: katA (CD31A_0281).
- 2-Oxoadipate => Glutaryl-CoA. 2-Oxoadipate + CoA + NAD+ <=> Glutaryl-CoA + CO2 + NADH + H+ (R01933, EC 1.2.1.-). Catalysed by dihydrolipoyl dehydrogenase: lpd (CD31A_0370).

[Compounds on the reference map, across all species]
Acetyl-CoA; L-Tryptophan; Anthranilate; 2-Oxoadipate; L-Kynurenine; Indolepyruvate; Acetoacetyl-CoA; Tryptamine; Indole; Glutaryl-CoA; 3-Hydroxyanthranilate; Indole-3-acetaldehyde; 5-Hydroxy-L-tryptophan; Serotonin; Crotonoyl-CoA; Indole-3-acetate; Indole-3-ethanol; N-Acetylserotonin; 7,8-Dihydroxykynurenate; (S)-3-Hydroxybutanoyl-CoA; 7,8-Dihydro-7,8-dihydroxykynurenate; 4-(2-Aminophenyl)-2,4-dioxobutanoate; Melatonin; 4-Hydroxy-2-quinolinecarboxylic acid; 2-Aminophenol; 2-Aminophenoxazin-3-one; N-Acetylisatin; 2-Aminomuconate; N-Acetylindoxyl; Xanthurenic acid; (Indol-3-yl)acetamide; L-Formylkynurenine; 2,3-Dihydroxyindole; Indole-3-acetaldehyde oxime; 3-Indoleacetonitrile; 3-Hydroxy-L-kynurenine; (Indol-3-yl)glycolaldehyde; gamma-Oxalocrotonate; 2-Formylaminobenzaldehyde; Quinolinate; 2-Aminomuconate semialdehyde; 2-Amino-3-carboxymuconate semialdehyde; 5-Hydroxyindoleacetaldehyde; 5-Hydroxyindoleacetate; 3-Hydroxykynurenamine; 4,8-Dihydroxyquinoline; 5-Hydroxykynurenamine; 4,6-Dihydroxyquinoline; Cinnavalininate; 5-(3'-Carboxy-3'-oxopropenyl)-4,6-dihydroxypicolinate; Formyl-N-acetyl-5-methoxykynurenamine; 6-Hydroxymelatonin; 3-Methylindolepyruvate; 4-(2-Amino-3-hydroxyphenyl)-2,4-dioxobutanoate; 5-Hydroxyindolepyruvate; Formyl-5-hydroxykynurenamine; 5-Hydroxy-N-formylkynurenine; 5-Hydroxykynurenine; 4-(2-Amino-5-hydroxyphenyl)-2,4-dioxobutanoate; Formylanthranilate; 5-(2'-Formylethyl)-4,6-dihydroxypicolinate; 5-(2'-Carboxyethyl)-4,6-dihydroxypicolinate; 5-(3'-Carboxy-3'-oxopropyl)-4,6-dihydroxypicolinate; Indoxyl; 5-Methoxytryptamine; 5-Methoxyindoleacetate; 6-Hydroxykynurenate; 8-Methoxykynurenate; 3-Methoxyanthranilate; 5-Hydroxyindoleacetylglycine; 3-Methyldioxyindole; 2-Formaminobenzoylacetate; Glucobrassicin; N-Methylserotonin; N-Methyltryptamine; Skatole; Picolinic acid; Indolylmethylthiohydroximate; Indolylmethyl-desulfoglucosinolate; S-(Indolylmethylthiohydroximoyl)-L-cysteine; N-Hydroxyl-tryptamine; (R)-(Indol-3-yl)lactate; 2-Oxoindole-3-acetate

Name of this pathway: Tryptophan metabolism - Corynebacterium diphtheriae 31A
KEGG pathway cdz00380
Class: Metabolism > Amino acid metabolism

[Related pathways]
- Glycolysis / Gluconeogenesis; Phenylalanine, tyrosine and tryptophan biosynthesis; Nicotinate and nicotinamide metabolism
